One subsystem of AGORA2 Escherichia coli BCE008 MS 13, a genome-scale metabolic model of Escherichia coli BCE008 MS 13, version 2.01: 26 reactions and 41 genes.

- Citrate <=> cis-Aconitate + H2O in the cytosol. aconitase (half-reaction A, Citrate hydro-lyase) (EC 4.2.1.3), encoded by ECBCE008MS13_RS22120 or (ECBCE008MS13_RS16715 and (ECBCE008MS13_RS16715 or WP_001409278.1)).
- cis-Aconitate + H2O <=> Isocitrate in the cytosol. aconitase (half-reaction B, Isocitrate hydro-lyase) (EC 4.2.1.3), encoded by ECBCE008MS13_RS22120 or ((WP_001409278.1 or ECBCE008MS13_RS16715) and ECBCE008MS13_RS16715).
- Isocitrate + NAD+ => 2-Oxoglutarate + CO2 + NADH in the cytosol. isocitrate dehydrogenase NAD irreversible, no gene assigned.
- 2-Oxoglutarate + H+ + Thiamine diphosphate => 3-Carboxy-1-hydroxypropyl-ThPP + CO2 in the cytosol. 2-oxoglutarate dehydrogenase (EC 1.2.4.2), encoded by 1116471.3.299_13.peg or 1116471.3.839_11.peg or 1116471.3.840_12.peg.
- 3-Carboxy-1-hydroxypropyl-ThPP + lipoamide <=> S-Succinyldihydrolipoamide + Thiamine diphosphate in the cytosol. 3-Carboxy-1-hydroxypropyl-ThPP:lipoamide (EC 1.2.4.2), encoded by 1116471.3.299_13.peg or 1116471.3.839_11.peg or 1116471.3.840_12.peg.
- Isocitrate + NADP+ => 2-Oxoglutarate + CO2 + NADPH in the cytosol. Isocitrate Dehydrogenase (NADP) (EC 1.1.1.42), encoded by 1116471.3.1374_7.peg.
- Isocitrate => glyoxylate + Succinate in the cytosol. Isocitrate lyase (EC 4.1.3.1), encoded by 1116471.3.4927_41.peg.
- FAD + Succinate => FADH2 + Fumarate in the cytosol. succinate dehydrogenase, no gene assigned.
- Fumarate + Menaquinol 8 => Menaquinone 8 + Succinate in the cytosol. fumarate reductase (EC 1.3.99.1), encoded by 1116471.3.5081_26.peg or 1116471.3.5082_24.peg.
- L-malate + Menaquinone 8 => Menaquinol 8 + Oxaloacetate in the cytosol. Malate dehydrogenase (menaquinone 8 as acceptor) (EC 1.1.5.4), encoded by 1116471.3.2685_40.peg.
- L-malate + NAD+ <=> H+ + NADH + Oxaloacetate in the cytosol. Malate Dehydrogenase (EC 1.1.1.299, 1.1.1.37), encoded by 1116471.3.4020_38.peg or 1116471.3.949_38.peg.
- ITP(3-) + Oxaloacetate => CO2 + IDP(3-) + Phosphoenolpyruvate in the cytosol. ITP oxaloacetate carboxy lyase adding ITP phosphoenolpyruvate forming, irreversible, encoded by WP_001411717.1 or ECBCE008MS13_RS03530.
- Citrate + CoA + H+ <=> Acetyl-CoA + H2O + Oxaloacetate in the cytosol. Oxaloacetate synthase, reversible (EC 2.3.3.1, 2.3.3.3, 4.1.3.7), encoded by 1116471.3.833.peg.
- ATP + Oxaloacetate => ADP + CO2 + Phosphoenolpyruvate in the cytosol. phosphoenolpyruvate carboxykinase (EC 4.1.1.49), encoded by ECBCE008MS13_RS04690.
- Menaquinone 8 + Succinate => Fumarate + Menaquinol 8 in the cytosol. succinate dehydrogenase (irreversible) (menaquinone8), encoded by 1116471.3.5136_27.peg or 1116471.3.834_29.peg or 1116471.3.835_33.peg.
- 2-Demethylmenaquinol 8 + Fumarate => 2-Demethylmenaquinone 8 + Succinate in the cytosol. fumarate reductase (EC 1.3.99.1), encoded by 1116471.3.5081_26.peg or 1116471.3.5082_24.peg.
- Ubiquinone-8 + Succinate => Fumarate + Ubiquinol-8 in the cytosol. succinate dehydrogenase (irreversible) (EC 1.3.5.2), encoded by 1116471.3.5136_27.peg or 1116471.3.834_29.peg or 1116471.3.835_33.peg.
- Fumarate + Ubiquinol-8 => Ubiquinone-8 + Succinate in the cytosol. fumarate reductase (EC 1.3.99.1), no gene assigned.
- ATP + CoA + Succinate <=> ADP + phosphate + Succinyl-CoA in the cytosol. succinyl-CoA synthetase (ADP-forming) (EC 6.2.1.5), encoded by 1116471.3.841_21.peg or 1116471.3.842_20.peg.
- dihydrolipoamide + Succinyl-CoA => S-Succinyldihydrolipoamide + CoA in the cytosol. succinyl-CoA:enzyme N6-(dihydrolipoyl)lysine S-succinyltransferase, irreversible, encoded by 1116471.3.299_13.peg or 1116471.3.839_11.peg or 1116471.3.840_12.peg.
- Fumarate + H2O <=> L-malate in the cytosol. Fumarase (EC 4.2.1.2), encoded by 1116471.3.1963_36.peg or 1116471.3.1964_34.peg or 1116471.3.5049_34.peg or 1116471.3.5067_36.peg.
- FAD + L-malate => FADH2 + Oxaloacetate in the cytosol. (S)-Malate:FAD oxidoreductase, irreversible, encoded by WP_001410561.1 or ECBCE008MS13_RS11430.
- L-malate + Ubiquinone-8 => Oxaloacetate + Ubiquinol-8 in the cytosol. Malate dehydrogenase (ubiquinone 8 as acceptor) (EC 1.1.5.4), encoded by 1116471.3.2685_40.peg.
- L-malate + NAD+ => CO2 + NADH + Pyruvate in the cytosol. malic enzyme (NAD) (EC 1.1.1.38), encoded by ECBCE008MS13_RS15685 or WP_000433465.1.
- Citrate => Acetate + Oxaloacetate in the cytosol. Citrate Lyase (EC 4.1.3.6), encoded by ECBCE008MS13_RS20135 or ECBCE008MS13_RS20140 or ECBCE008MS13_RS20130.
- FADH2 + Ubiquinone-8 <=> FAD + Ubiquinol-8 in the cytosol. succinate dehyrdogenase (EC 1.3.99.1), encoded by ((ECBCE008MS13_RS00665 or ECBCE008MS13_RS19675) and (ECBCE008MS13_RS00660 or WP_000775540.1 or ECBCE008MS13_RS00395 or ECBCE008MS13_RS19680)) or ECBCE008MS13_RS0123825 or ECBCE008MS13_RS19685.

Subsystem: Citric acid cycle